Lipopolysaccharide biosynthesis in Escherichia coli MP020940 1
Subsystem of AGORA2 Escherichia coli MP020940 1, a genome-scale metabolic model of Escherichia coli MP020940 1, version 2.01. It holds 31 reactions and 31 genes.

1. Glucosyltransferase IV, reversible (GLCTR4r), EC 2.4.1.-
   phosphate + Sucrose <=> D-Fructose + D-Glucose 1-phosphate  (cytosol)
   Genes: WP_000810467.1
   MetaNetX MNXR79288

2. 3-deoxy-D-manno-octulosonic-acid 8-phosphate synthease, reversible (KDOPSr), EC 2.5.1.55
   D-Arabinose 5-phosphate + H2O + Phosphoenolpyruvate <=> 3-Deoxy-D-manno-octulosonate 8-phosphate + phosphate  (cytosol)
   Genes: ECMP0209401_RS07815
   MetaNetX MNXR3176

3. 3-deoxy-manno-octulosonate-8-phosphatase (KDOPP), EC 3.1.3.45
   H2O + 3-Deoxy-D-manno-octulosonate 8-phosphate => 3-Deoxy-D-manno-2-octulosonate + phosphate  (cytosol)
   Genes: ECMP0209401_RS19530
   MetaNetX MNXR3175

4. 3-deoxy-manno-octulosonate cytidylyltransferase (KDOCT2), EC 2.7.7.38
   CTP + 3-Deoxy-D-manno-2-octulosonate => CMP-3-deoxy-D-manno-octulosonate + Diphosphate  (cytosol)
   Genes: (ECMP0209401_RS05540 or WP_000011590.1) or (ECMP0209401_RS09270 or ECMP0209401_RS01650 or WP_000922446.1)
   MetaNetX MNXR69298

5. 3-deoxy-D-manno-octulosonic acid transferase (CDOSKT), EC 2.4.99.13
   CMP-3-deoxy-D-manno-octulosonate + KDO-lipid IV(A) <=> CMP + H+ + KDO(2)-lipid IV(A)  (cytosol)
   MetaNetX MNXR3620

6. Endotoxin Synthesis (lauroyl transferase) (EDTXS1), EC 2.3.1.-
   Dodecanoyl-ACP (n-C12:0ACP) + KDO(2)-lipid IV(A) => acyl carrier protein + KDO(2)-lipid IV(A) with laurate  (cytosol)
   Genes: ECMP0209401_RS14425 or ECMP0209401_RS11725 or ECMP0209401_RS06615 or WP_001331276.1
   MetaNetX MNXR37169

7. Endotoxin Synthesis (myristoyl transferase) (EDTXS2), EC 2.3.1.-
   KDO(2)-lipid IV(A) with laurate + Myristoyl-ACP (n-C14:0ACP) => acyl carrier protein + KDO(2)-lipid (A)  (cytosol)
   MetaNetX MNXR26675

8. heptosyltransferase I (LPS core synthesis) (HEPT1), EC 2.4.1.-
   ADP-L-glycero-D-manno-heptose + KDO(2)-lipid (A) => ADP + H+ + heptosyl-kdo2-lipidA  (cytosol)
   Genes: ECMP0209401_RS21640
   MetaNetX MNXR2941

9. heptosyltransferase II (LPS core synthesis) (HEPT2), EC 2.4.1.-
   ADP-L-glycero-D-manno-heptose + heptosyl-kdo2-lipidA => ADP + H+ + heptosyl-heptosyl-kdo2-lipidA  (cytosol)
   Genes: ECMP0209401_RS21635
   MetaNetX MNXR2942

10. LPS heptose kinase I (LPS core synthesis) (HEPK1), EC 2.7.1.166
   ATP + heptosyl-heptosyl-kdo2-lipidA => ADP + H+ + phospho-heptosyl-heptosyl-kdo2-lipidA  (cytosol)
   Genes: ECMP0209401_RS21670
   MetaNetX MNXR69227

11. heptosyltransferase III (LPS core synthesis) (HEPT3), EC 2.4.1.-
   ADP-L-glycero-D-manno-heptose + phospho-heptosyl-heptosyl-kdo2-lipidA => ADP + H+ + heptosyl-phospho-heptosyl-heptosyl-kdo2-lipidA  (cytosol)
   Genes: ECMP0209401_RS21680
   MetaNetX MNXR83108

12. LPS heptose kinase II (LPS core synthesis) (HEPK2), EC 2.7.1.167
   ATP + heptosyl-phospho-heptosyl-heptosyl-kdo2-lipidA => ADP + H+ + phospho-heptosyl-phospho-heptosyl-heptosyl-kdo2-lipidA  (cytosol)
   Genes: ECMP0209401_RS21660
   MetaNetX MNXR69228

13. 3-deoxy-D-manno-octulosonic acid transferase III (LPS core biosynthesis) (MOAT3C), EC 2.4.99.12
   CMP-3-deoxy-D-manno-octulosonate + phospho-heptosyl-phospho-heptosyl-heptosyl-kdo2-lipidA => CMP + H+ + kdo-phospho-heptosyl-phospho-heptosyl-heptosyl-kdo2-lipidA  (cytosol)
   MetaNetX MNXR69478

14. rhamnosyltransferase I (LPS core biosynthesis) (RHAT1), EC 2.4.1.-
   dTDP-L-rhamnose + kdo-phospho-heptosyl-phospho-heptosyl-heptosyl-kdo2-lipidA => dTDP + H+ + inner core oligosaccharide lipid A (E coli)  (cytosol)
   MetaNetX MNXR94267

15. glucosyltransferase I (LPS core synthesis) (GLCTR1), EC 2.4.1.-
   inner core oligosaccharide lipid A (E coli) + UDPglucose => glucosyl-inner core oligosaccharide lipid A + H+ + UDP  (cytosol)
   Genes: ECMP0209401_RS21675
   MetaNetX MNXR94192

16. galactosyltransferase I (LPS core synthesis) (GALT1), EC 2.4.1.-
   glucosyl-inner core oligosaccharide lipid A + UDPglucose => galactosyl-glucosyl-inner core oligosaccharide lipid A + H+ + UDP  (cytosol)
   MetaNetX MNXR69104

17. glucosyltransferase II (LPS core synthesis) (GLCTR2), EC 2.4.1.-
   galactosyl-glucosyl-inner core oligosaccharide lipid A + UDPglucose => glucosyl-galactosyl-glucosyl-inner core oligosaccharide lipid A + H+ + UDP  (cytosol)
   Genes: ECMP0209401_RS21665
   MetaNetX MNXR69158

18. glucosyltransferase III (LPS core synthesis) (GLCTR3), EC 2.4.1.-
   glucosyl-galactosyl-glucosyl-inner core oligosaccharide lipid A + UDPglucose => glucosyl-glucosyl-galactosyl-glucosyl-inner core oligosaccharide lipid A + H+ + UDP  (cytosol)
   MetaNetX MNXR69159

19. heptosyltransferase IV (LPS core synthesis) (HEPT4), EC 2.4.1.56
   ADP-L-glycero-D-manno-heptose + glucosyl-glucosyl-galactosyl-glucosyl-inner core oligosaccharide lipid A => ADP + core oligosaccharide lipid A + H+  (cytosol)
   Genes: ECMP0209401_RS21650
   MetaNetX MNXR83109

20. 3-deoxy-D-manno-octulosonic acid transferase (MOAT), EC 2.4.99.12
   CMP-3-deoxy-D-manno-octulosonate + 2,3,23-Tetrakis(beta-hydroxymyristoyl)-D-glucosaminyl-1,6-beta-D-glucosamine 1,4-bisphosphate => CMP + H+ + KDO-lipid IV(A)  (cytosol)
   MetaNetX MNXR3619

21. sedoheptulose 7-phosphate isomerase (reversible) (S7PIr), EC 5.3.1.-
   Sedoheptulose 7-phosphate <=> D-Glycero-D-manno-heptose 7-phosphate  (cytosol)
   MetaNetX MNXR19002

22. D-glycero-D-manno-heptose 7-phosphate kinase (GMHEPK), EC 2.7.1.167, 2.7.7.70
   ATP + D-Glycero-D-manno-heptose 7-phosphate => ADP + D-Glycero-D-manno-heptose 1,7-bisphosphate + H+  (cytosol)
   MetaNetX MNXR58824

23. D-glycero-D-manno-heptose 1,7-bisphosphate phosphatase (GMHEPPA), EC 3.1.3.82, 3.1.3.83
   D-Glycero-D-manno-heptose 1,7-bisphosphate + H2O => D-Glycero-D-manno-heptose 1-phosphate + phosphate  (cytosol)
   Genes: ECMP0209401_RS01790
   MetaNetX MNXR2786

24. D-glycero-D-manno-hepose 1-phosphate adenyltransferase (GMHEPAT), EC 2.7.1.167, 2.7.7.70
   ATP + D-Glycero-D-manno-heptose 1-phosphate + H+ => ADP-D-glycero-D-manno-heptose + Diphosphate  (cytosol)
   MetaNetX MNXR74523

25. ADP-D-glycero-D-manno-heptose epimerase (AGMHE), EC 5.1.3.20
   ADP-D-glycero-D-manno-heptose => ADP-L-glycero-D-manno-heptose  (cytosol)
   Genes: ECMP0209401_RS21630
   MetaNetX MNXR74422

26. dTDP-4-dehydrorhamnose reductase, reversible (TDPDRRr), EC 1.1.1.133
   dTDP-4-dehydro-6-deoxy-L-mannose(2-) + H+ + NADPH <=> dTDP-L-rhamnose + NADP+  (cytosol)
   Genes: ECMP0209401_RS12815 or ECMP0209401_RS12815
   MetaNetX MNXR69950

27. UDP-3-O-acetylglucosamine deacetylase (UHGADA), EC 3.5.1.108
   H2O + UDP-3-O-(3-hydroxytetradecanoyl)-N-acetylglucosamine => Acetate + UDP-3-O-(3-hydroxytetradecanoyl)-D-glucosamine  (cytosol)
   Genes: WP_000595482.1 or ECMP0209401_RS01260
   MetaNetX MNXR56025

28. UDP-3-O-(3-hydroxymyristoyl)glucosamine acyltransferase (U23GAAT), EC 2.3.1.191
   (R)-3-Hydroxytetradecanoyl-[acyl-carrier protein] + UDP-3-O-(3-hydroxytetradecanoyl)-D-glucosamine => acyl carrier protein + H+ + UDP-2,3-bis(3-hydroxytetradecanoyl)glucosamine  (cytosol)
   Genes: ECMP0209401_RS01670
   MetaNetX MNXR38093

29. Lipid A disaccaride synthase (LPADSS), EC 2.4.1.182
   2,3-Bis(3-hydroxytetradecanoyl)-beta-D-glucosaminyl 1-phosphate + UDP-2,3-bis(3-hydroxytetradecanoyl)glucosamine => H+ + Lipid A Disaccharide + UDP  (cytosol)
   Genes: WP_000139667.1 or ECMP0209401_RS01685
   MetaNetX MNXR55674

30. Tetraacyldisaccharide 4kinase (TDSK), EC 2.7.1.130
   ATP + Lipid A Disaccharide => ADP + H+ + 2,3,23-Tetrakis(beta-hydroxymyristoyl)-D-glucosaminyl-1,6-beta-D-glucosamine 1,4-bisphosphate  (cytosol)
   Genes: ECMP0209401_RS05525 or WP_000570540.1
   MetaNetX MNXR5010

31. UDP-sugar hydrolase (USHD), EC 3.6.1.45
   H2O + UDP-2,3-bis(3-hydroxytetradecanoyl)glucosamine => 2 H+ + 2,3-Bis(3-hydroxytetradecanoyl)-beta-D-glucosaminyl 1-phosphate + UMP  (cytosol)
   Genes: ECMP0209401_RS03590
   MetaNetX MNXR5314